One subsystem of Model Exported from COBRA Toolbox (emilpaulitz/PCM), a genome-scale metabolic model of an organism or community that the file does not name: 4 reactions and 5 genes.

1. pyruvate:NAD+ 2-oxidoreductase (CoA-acetylating);, EC 1.2.1.104
   NAD+ + CoA + Pyruvate -> NADH + CO2, carbon dioxide + [FA0705] CoA 2:0 [Acetyl coenzyme A]  (chloroplast)
   Note: Imported from aragem model, gpr from Uniprot

2. acetyl-CoA:oxaloacetate C-acetyltransferase (thioester-hydrolysing), EC 2.3.3.1, 2.3.3.3, 2.3.3.5, 2.3.3.16
   H2O, water + [FA0705] CoA 2:0 [Acetyl coenzyme A] + Oxaloacetate -> CoA + H+, proton + Citrate  (chloroplast)
   Genes: lcl_JACBKZ010000004.1_prot_KAF5952598.1_1478

3. citrate hydro-lyase (cis-aconitate-forming), EC 4.2.1.3
   Citrate <-> H2O, water + cis-Aconitate  (chloroplast)
   Genes: HYC85_011638 or HYC85_014508 or lcl_JACBKZ010000005.1_prot_KAF5949645.1_409

4. 2-oxoglutarate:NAD+ 2-oxidoreductase (CoA-succinylating);, EC 1.2.1.105
   NAD+ + CoA + alpha-Ketoglutarate, 2-Oxoglutarate -> NADH + CO2, carbon dioxide + H+, proton + Succinyl-CoA  (chloroplast)
   Genes: lcl_JACBKZ010000009.1_prot_KAF5941521.1_121
   Note: Evidence and GPR from Uniprot or BRENDA

Genes: lcl_JACBKZ010000004.1_prot_KAF5952598.1_1478, HYC85_011638, HYC85_014508, lcl_JACBKZ010000005.1_prot_KAF5949645.1_409, lcl_JACBKZ010000009.1_prot_KAF5941521.1_121

Subsystem: MetaCyc:TCA cycle variation V (plant)